Escherichia coli str. K-12 substr. MG1655 (brsynth/galaxytools): Exchange and demand reactions
Organism: Escherichia coli str. K-12 substr. MG1655
337 reactions.

Boundary reactions, extracellular space, leaves the system: N-Acetyl-D-glucosamine; Cellobiose; Choline; Adenine; 4-Aminobutanoate; Acetate; 2-Oxoglutarate; L-Alanine; L-Arginine; L-Aspartate; Cytidine; Deoxycytidine; Fumarate; L-Glutamate; Guanine; L-Methionine; L-Methionine Sulfoxide; L-Carnitine; D-Gluconate; L-Glutamine; Glycerol; D-Mannose; D-Ribose; D-Sorbitol; Uracil; L-Valine; Xanthine; Hypoxanthine; L-Isoleucine; L-Lactate; L-Leucine; Nitrate; Ornithine; L-Proline; Pyruvate; Succinate; Thymidine; L-Tyrosine; Biotin; Putrescine; Spermidine; Thymine; Xanthosine; Allantoin; Deoxyguanosine; L-Arabinose; D-Fructose; D-Galactose; D-Xylose; Deoxyuridine; Formate; Glycine; Hydrogen; L-Lysine; L-Serine; Thiamin; L-Tryptophan; Deoxyinosine; FMN; Oxidized glutathione; Acetaldehyde; Melibiose; Sucrose; Trehalose; Trimethylamine N-oxide; Meso-2,6-Diaminoheptanedioate; N-Acetylneuraminate; AMP; Dihydroxyacetone; L-Fucose; D-Glyceraldehyde; L-Rhamnose; Tetradecanoate (n-C14:0); Glycolate; D-Glucose 6-phosphate; 2-Dehydro-3-deoxy-D-gluconate; D-Galactarate; L-Idonate; Indole; 3-hydroxycinnamic acid; N-Acetyl-D-mannosamine; D-Galacturonate; Butyrate (n-C4:0); Cob(I)alamin; Gamma-butyrobetaine; Trimethylamine; Maltotriose; Hexadecenoate (n-C16:1); NMN; Urea; D-Fructose 6-phosphate; D-Lactate; Tetradecenoate (n-C14:1); Hydrogen sulfide; Reduced glutathione; D-Methionine; L-tartrate; Taurine; Maltopentaose; D-Glucuronate; S-Methyl-L-methionine; Acetoacetate; Adenosine; Inosine; Glycerol 3-phosphate; Lactose; Nicotinate; Octadecanoate (n-C18:0); Deoxyadenosine; D-Serine; D-Glucosamine 6-phosphate; 1,5-Diaminopentane; Octadecenoate (n-C18:1); Cyanate; D-Galactonate; Glycine betaine; Sulfite; L-Ascorbate; Beta-Alanine; Agmatine; Myo-Inositol hexakisphosphate; Phosphonate; Hexanoate (n-C6:0); L-Lyxose; N-Acetylmuramate; Decanoate (n-C10:0); D-Allose; Octanoate (n-C8:0); L-Xylulose; GDP; GTP; D-Fructuronate; Methane; Flavin adenine dinucleotide oxidized; Fe(III)dicitrate; Fe(III)hydroxamate; Ferrichrome; Fe-enterobactin; Generic ferrioxamine-Fe-III; Cobinamide; Aerobactin; Coprogen; Adenosylcobalamin; Propionate (n-C3:0); Nitric oxide; Methanol; Protoheme; D-Malate; Methanesulfonate; 2',3'-Cyclic AMP.

Boundary reactions, extracellular space, leaves the system: 2',3'-Cyclic GMP; 2',3'-Cyclic UMP; 3 AMP; Guanosine 3 phosphate; 3 UMP; (R)-Glycerate; (enterobacterial common antigen)x4 core oligosaccharide lipid A; Mercury charged 2; Sulfoacetate; Butanesulfonate; Ethanesulfonate; Tyramine; IMP; Cadmium; Fe(III)hydoxamate, unloaded; 2,3-diaminopropionate; Enterochelin; Ferrichrome minus Fe(III); Cys Gly; N,N'-diacetylchitobiose; GMP; Hydrogen peroxide; UMP; Pyridoxamine; Ethanolamine; Fructoselysine; Phosphoethanolamine KDO(2)-lipid (A); Hepta-acylated core oligosaccharide lipid A (E. coli); D-Alanine; Hexadecanoate (n-C16:0); D-Glucarate; D-Mannitol; L-Asparagine; L-Malate; Nitrite; Dodecanoate (n-C12:0); Alpha-D-Ribose 5-phosphate; Glycerol 2-phosphate; Maltose; (R)-Pantothenate; Citrate; D-Glucosamine; Myo-Inositol; L-Phenylalanine; L-Threonine; Uridine; Hepta-acylated KDO(2)-lipid (A); CMP; Maltohexaose; Cytosine; Ethanol; L-Histidine; Dimethyl sulfoxide; (S)-Propane-1,2-diol; Phenylpropanoate; N-Acetyl-D-glucosamine 1-phosphate; Galactitol; D-Glucuronate 1-phosphate; L-Threonine O-3-phosphate; Pyridoxine; L-Cysteine; Guanosine; Orotate; Beta D-Galactose; DUMP; Superoxide anion; Alpha-D-Galactose 1-phosphate; DCMP; 2',3'-Cyclic CMP; 3 CMP; Shikimate; Silver; D-Cysteine; O-Acetyl-L-serine; Cu+; Aerobactin minus Fe3; Dopamine; L-Homoserine; L-alanine-D-glutamate-meso-2,6-diaminoheptanedioate-D-alanine; L-alanine-D-glutamate-meso-2,6-diaminoheptanedioate; N-Acetyl-D-glucosamine(anhydrous)N-Acetylmuramic acid; Formaldehyde; Sn-Glycero-3-phosphoethanolamine; Phenylacetaldehyde; N-Acetyl-D-galactosamine; Sulfur dioxide; Dimethyl sulfide; N-Acetyl-D-galactosamine 1-phosphate; Hydrogen cyanide; Phosphotyrosine; UDP-N-acetyl-D-glucosamine; UDP-N-acetyl-D-galactosamine; UDPglucose; UDPgalactose; UDP-D-glucuronate; 1,4-alpha-D-glucan; O-Phospho-L-serine; Arsenite; Thiocyanate; Ferric 2,3-dihydroxybenzoylserine; Ferroxamine minus Fe(3); Sn-Glycero-3-phosphocholine; Glycerophosphoglycerol; Sn-Glycero-3-phospho-1-inositol; Glycerophosphoserine; Phenethylamine; 3,4-Dihydroxyphenylacetaldehyde; Xanthosine 5'-phosphate; DAMP; DIMP C10H12N4O7P; Isethionic acid; DGMP; 4-Hydroxyphenylacetaldehyde; 2(alpha-D-Mannosyl)-D-glycerate; L-methionine-R-sulfoxide; 3-(3-hydroxy-phenyl)propionate; D-Mannose 6-phosphate; Thiosulfate; Nitrous oxide; Maltotetraose; Lipoate; Pyridoxal; D-Glucose 1-phosphate; D-Alanyl-D-alanine; DTMP; L-Prolinylglycine; (R)-Propane-1,2-diol; Urate; Coprogen unloaded (no Fe(III)); D-tartrate; D-Carnitine; Psicoselysine; L-Galactonate; 5-Dehydro-D-gluconate; Propanal; L-alanine-D-glutamate; L-alanine-L-glutamate; Tetracycline; Minocycline; Doxorubicin; Fusidic acid; Chloramphenicol; Novobiocin; Rifampin; Quinate; 3-Hydroxypropanoate; 5-Methylthio-D-ribose; Arbutin; D-Xylonate; (2R,4S)-2-methyl-2,3,3,4-tetrahydroxytetrahydrofuran.

Boundary reactions, extracellular space, leaves the system: 2,3-Dihydroxypropane-1-sulfonate; Cesium ion; Methylphosphonic acid; Sulphoquinovose; 4-aminobenzoyl-glutamate; 1-O-methyl-Beta-D-glucuronate; 2 Deoxy D glucose.

Boundary reactions, extracellular space, both ways: Phosphate; H+; Iron (Fe3+); Manganese; CO2; Fe2+; D-Glucose; Zinc; Magnesium; Calcium; Nickel; Copper; Co2+; Selenate; H2O; Ammonium; Molybdate; Sulfate; Potassium; Sodium; O2; Chloride; Tungstate; Selenite.

Boundary reactions, cytosol, leaves the system: S-Adenosyl-4-methylthio-2-oxobutanoate; Oxamate; 5'-deoxyribose; Aminoacetaldehyde; P-Cresol; (2R,4S)-2-methyl-2,3,3,4-tetrahydroxytetrahydrofuran.